AGORA 1.03 Prevotella veroralis DSM 19559: Transport, extracellular
Organism: Prevotella veroralis DSM 19559
107 reactions and 19 genes.

1. meso-2,6-Diaminoheptanedioate transport via proton symport, reversible
   meso-2,6-Diaminoheptanedioate [extracellular space] + H+ [extracellular space] <-> meso-2,6-Diaminoheptanedioate [cytosol] + H+ [cytosol]

2. 2-Demethylmenaquinone 8 uptake via ABC transporter
   2-Demethylmenaquinone 8 [extracellular space] + ATP [cytosol] + H2O [cytosol] -> 2-Demethylmenaquinone 8 [cytosol] + ADP [cytosol] + H+ [cytosol] + phosphate [cytosol]

3. 4-aminobenzoic acid transport via proton symport
   4-Aminobenzoate [extracellular space] + H+ [extracellular space] -> 4-Aminobenzoate [cytosol] + H+ [cytosol]

4. Acetaldehyde Reversible Transport
   acetaldehyde [extracellular space] <-> acetaldehyde [cytosol]

5. Acetate Reversible Transport via Proton Symport
   acetate [extracellular space] + H+ [extracellular space] <-> acetate [cytosol] + H+ [cytosol]

6. adenine transport in via proton symport, reversible
   Adenine [extracellular space] + H+ [extracellular space] <-> Adenine [cytosol] + H+ [cytosol]

7. Adenosine Transport Cnt3
   Adenosine [extracellular space] + H+ [extracellular space] <-> Adenosine [cytosol] + H+ [cytosol]
   Genes: g.29670.CDS.1701

8. Adenosylcobalamin transport via ABC system
   Adenosylcobalamin [extracellular space] + ATP [cytosol] + H2O [cytosol] -> Adenosylcobalamin [cytosol] + ADP [cytosol] + H+ [cytosol] + phosphate [cytosol]
   Genes: unknown gene and g.29670.CDS.2012 and g.29670.CDS.2476

9. L-Alanine Reversible Transport via Proton Symport
   L-alanine [extracellular space] + H+ [extracellular space] <-> L-alanine [cytosol] + H+ [cytosol]

10. AMP transport in via proton symport, irreversible
   AMP [extracellular space] + H+ [extracellular space] -> AMP [cytosol] + H+ [cytosol]

11. L arginine transport in via proton symport
   L-argininium(1+) [extracellular space] + H+ [extracellular space] -> L-argininium(1+) [cytosol] + H+ [cytosol]
   Genes: unknown gene

12. Calcium transport via proton antiport, irreversible
   calcium(2+) [extracellular space] + H+ [cytosol] -> calcium(2+) [cytosol] + H+ [extracellular space]
   Genes: unknown gene

13. Cob(1)alamin transport via ABC system, EC 3.6.3.33
   ATP [cytosol] + Cob(I)alamin [extracellular space] + H2O [cytosol] -> ADP [cytosol] + Cob(I)alamin [cytosol] + H+ [cytosol] + phosphate [cytosol]
   Genes: unknown gene and g.29670.CDS.2012 and unknown gene and g.29670.CDS.2476

14. Cob(II)alamin transport via ABC system
   ATP [cytosol] + Cob(II)alamin [extracellular space] + H2O [cytosol] -> ADP [cytosol] + Cob(II)alamin [cytosol] + H+ [cytosol] + phosphate [cytosol]
   Genes: g.29670.CDS.2012 and unknown gene and g.29670.CDS.2476

15. cadmium transport out via ABC system, EC 3.6.3.3, 3.6.3.46
   ATP [cytosol] + Cadmium [cytosol] + H2O [cytosol] -> ADP [cytosol] + Cadmium [extracellular space] + H+ [cytosol] + phosphate [cytosol]
   Genes: g.29670.CDS.2448 or g.29670.CDS.691

16. cadmium transport out via antiport, reversible
   Cadmium [cytosol] + H+ [extracellular space] + potassium [extracellular space] <-> Cadmium [extracellular space] + H+ [cytosol] + potassium [cytosol]
   Genes: g.29670.CDS.1497

17. potassium transport via uniport reversible (facilitated diffusion)
   potassium [extracellular space] <-> potassium [cytosol]
   Genes: g.29670.CDS.2371

18. potassium proton antiporter irreversible
   H+ [extracellular space] + potassium [cytosol] -> H+ [cytosol] + potassium [extracellular space]
   Genes: g.29670.CDS.377 or g.29670.CDS.292

19. Zinc transport out via antiport
   H+ [extracellular space] + potassium [extracellular space] + Zinc [cytosol] <-> H+ [cytosol] + potassium [cytosol] + Zinc [extracellular space]
   Genes: g.29670.CDS.1497

20. Cellobiose transport via ATP transporter
   ATP [cytosol] + cellobiose [extracellular space] + H2O [cytosol] -> ADP [cytosol] + cellobiose [cytosol] + H+ [cytosol] + phosphate [cytosol]

21. Cys-Gly Transport in via Proton Symport
   L-cysteinylglycine [extracellular space] + 2 H+ [extracellular space] -> L-cysteinylglycine [cytosol] + 2 H+ [cytosol]

22. Chitobiose transport via ABC system
   ATP [cytosol] + N,N-diacetylchitobiose [extracellular space] + H2O [cytosol] -> ADP [cytosol] + N,N-diacetylchitobiose [cytosol] + H+ [cytosol] + phosphate [cytosol]

23. CO2 Transporter via Diffusion
   CO2 [extracellular space] <-> CO2 [cytosol]
   Genes: unknown gene

24. cytosine transport in via proton symport
   cytosine [extracellular space] + H+ [extracellular space] -> cytosine [cytosol] + H+ [cytosol]

25. Cytidine Transport in via Proton Symport, Reversible
   Cytidine [extracellular space] + H+ [extracellular space] <-> Cytidine [cytosol] + H+ [cytosol]
   Genes: g.29670.CDS.1701

26. Cobalt transport via ABC system
   ATP [cytosol] + Co2+ [extracellular space] + H2O [cytosol] -> ADP [cytosol] + Co2+ [cytosol] + H+ [cytosol] + phosphate [cytosol]

27. deoxyadenosine transport in via proton symport reversible
   2-deoxyadenosine [extracellular space] + H+ [extracellular space] <-> 2-deoxyadenosine [cytosol] + H+ [cytosol]
   Genes: g.29670.CDS.1701 and unknown gene

28. deoxycytidine transport in via proton symport reversible
   Deoxycytidine [extracellular space] + H+ [extracellular space] <-> Deoxycytidine [cytosol] + H+ [cytosol]
   Genes: g.29670.CDS.1701

29. deoxyguanosine transport in via proton symport
   Deoxyguanosine [extracellular space] + H+ [extracellular space] -> Deoxyguanosine [cytosol] + H+ [cytosol]
   Genes: g.29670.CDS.1701

30. deoxyinosine transport in via proton symport
   Deoxyinosine [extracellular space] + H+ [extracellular space] -> Deoxyinosine [cytosol] + H+ [cytosol]
   Genes: g.29670.CDS.1701

31. deoxyuridine transport in via proton symport
   Deoxyuridine [extracellular space] + H+ [extracellular space] -> Deoxyuridine [cytosol] + H+ [cytosol]
   Genes: g.29670.CDS.1701

32. D-Lactate Transport via Proton Symport
   H+ [extracellular space] + (R)-lactate [extracellular space] <-> H+ [cytosol] + (R)-lactate [cytosol]

33. iron (II) transport via ABC system
   ATP [cytosol] + Fe2+ [extracellular space] + H2O [cytosol] -> ADP [cytosol] + Fe2+ [cytosol] + H+ [cytosol] + phosphate [cytosol]
   Genes: g.29670.CDS.1730

34. iron (III) transport via ABC system, EC 3.6.3.30
   ATP [cytosol] + Fe3+ [extracellular space] + H2O [cytosol] -> ADP [cytosol] + Fe3+ [cytosol] + H+ [cytosol] + phosphate [cytosol]
   Genes: unknown gene

35. Folate transport via proton simport
   Folate [extracellular space] + H+ [extracellular space] <-> Folate [cytosol] + H+ [cytosol]
   Genes: unknown gene

36. formate transport in via proton symport
   Formate [extracellular space] + H+ [extracellular space] <-> Formate [cytosol] + H+ [cytosol]

37. D-fructose transport in via proton symport reversible
   D-Fructose [extracellular space] + H+ [extracellular space] <-> D-Fructose [cytosol] + H+ [cytosol]

38. Glycoaldehydye reversible transport
   glycolaldehyde [extracellular space] <-> glycolaldehyde [cytosol]

39. D-glucose transport via ABC system, EC 3.6.3.17
   ATP [cytosol] + D-glucose [extracellular space] + H2O [cytosol] -> ADP [cytosol] + D-glucose [cytosol] + H+ [cytosol] + phosphate [cytosol]

40. L-glutamine reversible transport via proton symport
   L-glutamine [extracellular space] + H+ [extracellular space] <-> L-glutamine [cytosol] + H+ [cytosol]

41. Glycine Reversible Transport via Proton Symport
   Glycine [extracellular space] + H+ [extracellular space] <-> Glycine [cytosol] + H+ [cytosol]

42. Guanosine Transport in via Proton Symport Reversible
   Guanosine [extracellular space] + H+ [extracellular space] <-> Guanosine [cytosol] + H+ [cytosol]
   Genes: g.29670.CDS.1701

43. oxidized glutathione irreversible uniport
   Oxidized glutathione [extracellular space] -> Oxidized glutathione [cytosol]
   Genes: unknown gene

44. Transport of Guanine
   Guanine [extracellular space] <-> Guanine [cytosol]

45. guanine transport in via proton symport
   Guanine [extracellular space] + H+ [extracellular space] -> Guanine [cytosol] + H+ [cytosol]

46. H2O Transport via Diffusion
   H2O [extracellular space] <-> H2O [cytosol]
   Genes: unknown gene

47. h2s transport (diffusion)
   Hydrogen sulfide [extracellular space] <-> Hydrogen sulfide [cytosol]

48. Heme transport via ABC system, EC 3.6.3.41
   ATP [cytosol] + H2O [cytosol] + Protoheme [extracellular space] -> ADP [cytosol] + H+ [cytosol] + Protoheme [cytosol] + phosphate [cytosol]
   Genes: unknown gene

49. Mercury (Hg+2) ABC transporter
   ATP [cytosol] + H2O [cytosol] + Hg2+ [cytosol] -> ADP [cytosol] + H+ [cytosol] + Hg2+ [extracellular space] + phosphate [cytosol]
   Genes: g.29670.CDS.691 or g.29670.CDS.2448

50. L-histidine reversible transport via proton symport
   H+ [extracellular space] + L-histidine [extracellular space] <-> H+ [cytosol] + L-histidine [cytosol]

51. Hypoxanthine transport irreversible
   Hypoxanthine [extracellular space] -> Hypoxanthine [cytosol]
   Genes: g.29670.CDS.2414

52. L-isoleucine reversible transport via proton symport
   H+ [extracellular space] + L-isoleucine [extracellular space] <-> H+ [cytosol] + L-isoleucine [cytosol]
   Genes: unknown gene

53. Inosine Transport in via Proton Symport, Reversible
   H+ [extracellular space] + Inosine [extracellular space] <-> H+ [cytosol] + Inosine [cytosol]
   Genes: g.29670.CDS.1701

54. Inulin import through ABC transport system
   ATP [cytosol] + H2O [cytosol] + Chicory inulin, 30 monosaccharide units (29 fru, 1 glc) on average [extracellular space] -> ADP [cytosol] + H+ [cytosol] + Chicory inulin, 30 monosaccharide units (29 fru, 1 glc) on average [cytosol] + phosphate [cytosol]

55. Isobutyrate transport via proton symport
   H+ [extracellular space] + Isobutyrate, 2-Methylpropanoate [extracellular space] <-> H+ [cytosol] + Isobutyrate, 2-Methylpropanoate [cytosol]

56. Isocaproate transport via proton symport
   H+ [extracellular space] + Isocaproate [extracellular space] <-> H+ [cytosol] + Isocaproate [cytosol]

57. Isovalerate transport via proton symport
   H+ [extracellular space] + Isovalerate, 3-Methylbutanoate [extracellular space] <-> H+ [cytosol] + Isovalerate, 3-Methylbutanoate [cytosol]

58. L-leucine transport via ABC system
   ATP [cytosol] + H2O [cytosol] + L-leucine [extracellular space] -> ADP [cytosol] + H+ [cytosol] + L-leucine [cytosol] + phosphate [cytosol]
   Genes: unknown gene

59. L-leucine reversible transport via proton symport
   H+ [extracellular space] + L-leucine [extracellular space] <-> H+ [cytosol] + L-leucine [cytosol]

60. L-lysine transport out via proton antiport reversible
   H+ [extracellular space] + L-lysinium(1+) [cytosol] <-> H+ [cytosol] + L-lysinium(1+) [extracellular space]
   Genes: g.29670.CDS.2082

61. maltose transport via ABC system, EC 3.6.3.19
   ATP [cytosol] + H2O [cytosol] + Maltose [extracellular space] -> ADP [cytosol] + H+ [cytosol] + Maltose [cytosol] + phosphate [cytosol]

62. melibiose transport via ABC system (import)
   ATP [cytosol] + H2O [cytosol] + Melibiose [extracellular space] -> ADP [cytosol] + H+ [cytosol] + Melibiose [cytosol] + phosphate [cytosol]

63. L-methionine-S-oxide reductase, reversible
   L-Methionine Sulfoxide + Reduced thioredoxin <-> H2O + L-methionine + Oxidized thioredoxin  (cytosol)
   Genes: g.29670.CDS.2201

64. L-methionine reversible transport via proton symport
   H+ [extracellular space] + L-methionine [extracellular space] <-> H+ [cytosol] + L-methionine [cytosol]

65. magnesium transport via ABC system, EC 3.6.3.2
   ATP [cytosol] + H2O [cytosol] + magnesium [extracellular space] -> ADP [cytosol] + H+ [cytosol] + magnesium [cytosol] + phosphate [cytosol]
   Genes: unknown gene

66. Menaquinone Secretion/ Uptake (Menaquinone 8)
   Menaquinone 8 [cytosol] <-> Menaquinone 8 [extracellular space]

67. manganese transport in via proton symport
   H+ [extracellular space] + Mn2+ [extracellular space] -> H+ [cytosol] + Mn2+ [cytosol]
   Genes: g.29670.CDS.2447

68. Nitrous oxide transport, diffusion
   Nitrous oxide [extracellular space] <-> Nitrous oxide [cytosol]

69. Nitrogen transport, diffusion
   Nitrogen [extracellular space] <-> Nitrogen [cytosol]

70. Nicotinic acid transport by proton symport reversible
   H+ [cytosol] + Nicotinate [cytosol] <-> H+ [extracellular space] + Nicotinate [extracellular space]

71. Sodium Proton Antiporter (H:Na Is 1:1)
   H+ [extracellular space] + Sodium [cytosol] <-> H+ [cytosol] + Sodium [extracellular space]
   Genes: g.29670.CDS.94 or (g.29670.CDS.94 and unknown gene)

72. Transport of Ammonium ion
   Ammonium [extracellular space] <-> Ammonium [cytosol]

73. O2 Transport (Diffusion)
   O2 [extracellular space] <-> O2 [cytosol]
   Genes: unknown gene

74. Fatty Acid Transport via Diffusion
   octadecenoate (n-C18:1) [extracellular space] <-> octadecenoate (n-C18:1) [cytosol]

75. ornithine transport via diffusion (extracellular to periplasm)
   Ornithine [extracellular space] <-> Ornithine [cytosol]
   Genes: unknown gene

76. Lead (Pb+2) ABC transporter
   ATP [cytosol] + H2O [cytosol] + Lead [cytosol] -> ADP [cytosol] + H+ [cytosol] + Lead [extracellular space] + phosphate [cytosol]
   Genes: g.29670.CDS.2448 or g.29670.CDS.691

77. L-phenylalanine reversible transport via proton symport
   H+ [extracellular space] + L-phenylalanine [extracellular space] <-> H+ [cytosol] + L-phenylalanine [cytosol]
   Genes: unknown gene

78. phosphate transport via ABC system, EC 3.6.3.27
   ATP [cytosol] + H2O [cytosol] + phosphate [extracellular space] -> ADP [cytosol] + H+ [cytosol] + 2 phosphate [cytosol]

79. PIt7ir
   3 Sodium [extracellular space] + phosphate [extracellular space] -> 3 Sodium [cytosol] + phosphate [cytosol]
   Genes: g.29670.CDS.1886

80. Pantothenate transport via ECF transporter
   ATP [cytosol] + H2O [cytosol] + (R)-Pantothenate [extracellular space] -> ADP [cytosol] + H+ [cytosol] + phosphate [cytosol] + (R)-Pantothenate [cytosol]

81. propionate transporter, irreversible
   propionate [cytosol] -> propionate [extracellular space]

82. Transport of Proline via Pat4
   L-proline [extracellular space] <-> L-proline [cytosol]
   Genes: unknown gene

83. Pyridoxamine transport via ECF transporter
   ATP [cytosol] + H2O [cytosol] + Pyridoxamine [extracellular space] -> ADP [cytosol] + H+ [cytosol] + phosphate [cytosol] + Pyridoxamine [cytosol]

84. Pyridoxine transport via ECF transporter
   ATP [cytosol] + H2O [cytosol] + Pyridoxine [extracellular space] -> ADP [cytosol] + H+ [cytosol] + phosphate [cytosol] + Pyridoxine [cytosol]

85. Pyridoxal transport via ECF transporter
   ATP [cytosol] + H2O [cytosol] + Pyridoxal [extracellular space] -> ADP [cytosol] + H+ [cytosol] + phosphate [cytosol] + Pyridoxal [cytosol]

86. Ubiquinone-8 uptake via ABC transporter
   ATP [cytosol] + H2O [cytosol] + Ubiquinone-8 [extracellular space] -> ADP [cytosol] + H+ [cytosol] + phosphate [cytosol] + Ubiquinone-8 [cytosol]

87. raffinose transport via ABC system (import)
   ATP [cytosol] + H2O [cytosol] + Raffinose [extracellular space] -> ADP [cytosol] + H+ [cytosol] + phosphate [cytosol] + Raffinose [cytosol]

88. L-serine reversible transport via proton symport
   H+ [extracellular space] + L-serine [extracellular space] <-> H+ [cytosol] + L-serine [cytosol]

89. Siroheme transport via ABC system
   ATP [cytosol] + H2O [cytosol] + Siroheme [extracellular space] -> ADP [cytosol] + H+ [cytosol] + phosphate [cytosol] + Siroheme [cytosol]

90. sulfate transport in via proton symport
   H+ [extracellular space] + sulfate [extracellular space] <-> H+ [cytosol] + sulfate [cytosol]
   Genes: unknown gene

91. spermidine transport via ABC system, EC 3.6.3.31
   ATP [cytosol] + H2O [cytosol] + Spermidine [extracellular space] -> ADP [cytosol] + H+ [cytosol] + phosphate [cytosol] + Spermidine [cytosol]
   Genes: unknown gene

92. succinate transport via proton symport
   H+ [extracellular space] + Succinate [extracellular space] <-> H+ [cytosol] + Succinate [cytosol]

93. sucrose transport in via proton symport
   H+ [extracellular space] + Sucrose [extracellular space] -> H+ [cytosol] + Sucrose [cytosol]

94. Thymidine Transport in via Proton Symport Reversible
   H+ [extracellular space] + Thymidine [extracellular space] <-> H+ [cytosol] + Thymidine [cytosol]
   Genes: g.29670.CDS.1701

95. Thiamine Transport in via Proton Antiport
   H+ [cytosol] + Thiamin [extracellular space] <-> H+ [extracellular space] + Thiamin [cytosol]
   Genes: unknown gene

96. L-threonine reversible transport via proton symport
   H+ [extracellular space] + L-threonine [extracellular space] <-> H+ [cytosol] + L-threonine [cytosol]

97. L-tryptophan reversible transport via proton symport
   H+ [extracellular space] + L-tryptophan [extracellular space] <-> H+ [cytosol] + L-tryptophan [cytosol]
   Genes: unknown gene

98. thiosulfate transport via ABC system, EC 3.6.3.25
   ATP [cytosol] + H2O [cytosol] + thiosulfate(2-) [extracellular space] -> ADP [cytosol] + H+ [cytosol] + phosphate [cytosol] + thiosulfate(2-) [cytosol]
   Genes: unknown gene

99. L-tyrosine reversible transport via proton symport
   H+ [extracellular space] + L-tyrosine [extracellular space] <-> H+ [cytosol] + L-tyrosine [cytosol]

100. uracil transport in via proton symport
   H+ [extracellular space] + uracil [extracellular space] -> H+ [cytosol] + uracil [cytosol]
   Genes: g.29670.CDS.1975

101. Uridine Transport in via Proton Symport Reversible
   H+ [extracellular space] + Uridine [extracellular space] <-> H+ [cytosol] + Uridine [cytosol]
   Genes: g.29670.CDS.1701

102. L-valine reversible transport via proton symport
   H+ [extracellular space] + L-valine [extracellular space] <-> H+ [cytosol] + L-valine [cytosol]
   Genes: unknown gene

103. xanthine transport in via proton symport
   H+ [extracellular space] + Xanthine [extracellular space] -> H+ [cytosol] + Xanthine [cytosol]
   Genes: g.29670.CDS.1933

104. D-xylose transport via ABC system
   ATP [cytosol] + H2O [cytosol] + aldehydo-D-xylose [extracellular space] -> ADP [cytosol] + H+ [cytosol] + phosphate [cytosol] + aldehydo-D-xylose [cytosol]

105. Major Facilitator(MFS) TCDB:2.A.1.14.6
   Chloride [extracellular space] <-> Chloride [cytosol]
   Genes: g.29670.CDS.2300

106. Copper transport via ABC system, EC 3.6.3.4
   ATP [cytosol] + Cu2+ [extracellular space] + H2O [cytosol] -> ADP [cytosol] + Cu2+ [cytosol] + H+ [cytosol] + phosphate [cytosol]
   Genes: g.29670.CDS.2448 or g.29670.CDS.691

107. Copper export via ATPase, EC 3.6.3, 3.6.3.4
   ATP [cytosol] + Cu2+ [cytosol] + H2O [cytosol] -> ADP [cytosol] + Cu2+ [extracellular space] + H+ [cytosol] + phosphate [cytosol]
   Genes: g.29670.CDS.691 or g.29670.CDS.2448